One subsystem of AGORA2 Escherichia coli 75, a genome-scale metabolic model of Escherichia coli 75, version 2.01: 6 reactions and 5 genes.

- Apigenin 7-O-beta-D-glucoside + UDP-apiose <-> Apigenin 7-O-[beta-D-apiosyl-(1->2)-beta-D-glucoside] + H+ + UDP in the cytosol. UDP-apiose:apigenin 7-O-beta-D-glucoside 2-O-beta-D-apiofuranosyltransferase, encoded by EC75_RS03590.
- L-arabinose + ATP <-> ADP + beta-L-Arabinose 1-phosphate in the cytosol. ATP:L-arabinose 1-phosphotransferase, encoded by EC75_RS19045 or WP_000144073.1.
- H2O + Melibiose -> D-Galactose + D-glucose in the cytosol. a-galactosidase (melibiose) (EC 3.2.1.22), encoded by EC75_RS18100.
- H2O + Stachyose <-> D-Galactose + Raffinose in the cytosol. a-galactosidase (stachyose) (EC 3.2.1.22), encoded by EC75_RS18100.
- H2O + Raffinose -> D-Galactose + Sucrose in the cytosol. Raffinose galactohydrolase (EC 3.2.1.22), encoded by EC75_RS18100.
- H2O + Sucrose -> D-Fructose + D-glucose in the cytosol. sucrose hydrolyzing enzyme (EC 3.2.1.26), encoded by EC75_RS05085.

Genes: EC75_RS03590, EC75_RS19045, WP_000144073.1, EC75_RS18100, EC75_RS05085

Subsystem: Plant polysaccharide degradation